One subsystem of Eubacterium_rectale (ChildrenGutMicrobialGEMs), a genome-scale metabolic model of an organism that the file does not name: 3 reactions.

1. D-Fructose-1,6-bisphosphate D-glyceraldehyde-3-phosphate-lyase, EC 4.1.2.13
   D-fructose-1,6-bisphosphate <-> Glyceraldehyde3-phosphate + Glycerone-phosphate  (cytosol)
   KEGG R01068

2. ATP:D-fructose-6-phosphate 1-phosphotransferase, EC 2.7.1.11
   ATP + D-fructose-6-phosphate <-> ADP + D-fructose-1,6-bisphosphate  (cytosol)
   KEGG R00756

3. D-Fructose-1,6-bisphosphate 1-phosphohydrolase, EC 3.1.3.11
   H2O + D-fructose-1,6-bisphosphate -> H+ + Phosphate + D-fructose-6-phosphate  (cytosol)
   KEGG R00762

Subsystem: Methane metabolism